One subsystem of KBase model GCF_000055785.1, a genome-scale metabolic model of Chromohalobacter israelensis DSM 3043: 5 reactions and 6 genes.
The model file names no subsystems; reactions are grouped by the subsystem or pathway that their identifiers have in BiGG, VMH, KEGG or MetaCyc, so a group may be only a fragment of its pathway.

1. ammonium-hydroxide:NADP+ oxidoreductase, EC 1.6.6.-, 1.7.1.15, 1.7.1.4
   3 NADH + 5 H+ + Nitrite → 2 H2O + 3 NAD + NH3  (cytosol)
   Genes: CSAL_RS05695 or (nirB and nirD)

2. carbonate hydro-lyase (carbon-dioxide-forming), EC 4.2.1.1
   H+ + H2CO3 ⇌ H2O + CO2  (cytosol)
   Genes: can and CSAL_RS04205

3. nitric oxide, NAD(P)H2:oxygen oxidoreductase, EC 1.14.12.17
   NADH + 2 O2 + 2 NO ⇌ NAD + H+ + 2 Nitrate  (cytosol)
   Genes: hmpA

4. nitric oxide, NADPH2:oxygen oxidoreductase, EC 1.14.12.17
   NADPH + 2 O2 + 2 NO ⇌ NADP + H+ + 2 Nitrate  (cytosol)
   Genes: hmpA

5. Nitrite reductase (NAD(P)H), EC 1.7.1.4
   3 NADPH + 5 H+ + Nitrite → 2 H2O + 3 NADP + NH3  (cytosol)
   Genes: nirB or CSAL_RS05695 or nirD

Subsystem: Nitrogen metabolism